Pathway: Microbial metabolism in diverse environments - Rhodanobacter thiooxydans (part 2 of 2)
KEGG pathway rth01120
Organism: Rhodanobacter thiooxydans (Prokaryotes > Bacteria > other Gammaproteobacteria > Rhodanobacter)
Genes are placed on KEGG's reference pathway by orthology. The organism may not use every step.

Further reactions:
  Oxaloacetate <=> Phosphoenolpyruvate. ITP + Oxaloacetate <=> IDP + Phosphoenolpyruvate + CO2 (R00726, EC 4.1.1.32). Catalysed by phosphoenolpyruvate carboxykinase (GTP): LRK53_04585.
  L-Glutamate <=> L-Glutamine. 2 L-Glutamate + NADP+ <=> L-Glutamine + 2-Oxoglutarate + NADPH + H+ (R00114, EC 1.4.1.13). Catalysed by glutamate synthase (NADPH) large chain: LRK53_00070; glutamate synthase (NADPH) small chain: LRK53_00065.
  L-Glutamate <=> 2-Oxoglutarate. L-Glutamate + NAD+ + H2O <=> 2-Oxoglutarate + Ammonia + NADH + H+ (R00243, EC 1.4.1.2). Catalysed by glutamate dehydrogenase: LRK53_07945.
  2-Oxoglutarate <=> Succinyl-CoA. 2-Oxoglutarate + CoA + NAD+ <=> Succinyl-CoA + CO2 + NADH + H+ (R08549, EC 1.2.1.105). Catalysed by 2-oxoglutarate dehydrogenase E1 component: LRK53_09160; dihydrolipoyl dehydrogenase: lpdA; 2-oxoglutarate dehydrogenase E2 component (dihydrolipoamide succinyltransferase): odhB (LRK53_09155).
  4-Aminobutanoate <=> Succinate semialdehyde. 4-Aminobutanoate + 2-Oxoglutarate <=> Succinate semialdehyde + L-Glutamate (R01648, EC 2.6.1.19). Catalysed by 4-aminobutyrate aminotransferase / (S)-3-amino-2-methylpropionate transaminase / 5-aminovalerate transaminase: LRK53_06930.
  L-Glutamate <=> L-Glutamyl-tRNA(Glu). tRNA(Glu) + L-Glutamate + ATP <=> L-Glutamyl-tRNA(Glu) + Diphosphate + AMP (R05578, EC 6.1.1.17). Catalysed by glutamyl-tRNA synthetase: gltX (LRK53_08380).
  L-Glutamyl-tRNA(Glu) <=> (S)-4-Amino-5-oxopentanoate. L-Glutamyl-tRNA(Glu) + NADPH + H+ <=> (S)-4-Amino-5-oxopentanoate + tRNA(Glu) + NADP+ (R04109, EC 1.2.1.70). Catalysed by glutamyl-tRNA reductase: hemA (LRK53_06220).
  (S)-4-Amino-5-oxopentanoate <=> 5-Aminolevulinate. 5-Aminolevulinate <=> (S)-4-Amino-5-oxopentanoate (R02272, EC 5.4.3.8). Catalysed by glutamate-1-semialdehyde 2,1-aminomutase: hemL (LRK53_01835).
  5-Aminolevulinate <=> Porphobilinogen. 2 5-Aminolevulinate <=> Porphobilinogen + 2 H2O (R00036, EC 4.2.1.24). Catalysed by porphobilinogen synthase: hemB (LRK53_03685).
  Porphobilinogen <=> Hydroxymethylbilane. 4 Porphobilinogen + H2O <=> Hydroxymethylbilane + 4 Ammonia (R00084, EC 2.5.1.61). Catalysed by hydroxymethylbilane synthase: hemC (LRK53_18100).
  Hydroxymethylbilane <=> Uroporphyrinogen III. Hydroxymethylbilane <=> Uroporphyrinogen III + H2O (R03165, EC 4.2.1.75). Catalysed by uroporphyrinogen-III synthase: LRK53_01535.
  Uroporphyrinogen III <=> Precorrin 2. 2 S-Adenosyl-L-methionine + Uroporphyrinogen III <=> 2 S-Adenosyl-L-homocysteine + Precorrin 2 (R03194, EC 2.1.1.107). Catalysed by uroporphyrin-III C-methyltransferase / precorrin-2 dehydrogenase / sirohydrochlorin ferrochelatase: cysG (LRK53_09200); uroporphyrin-III C-methyltransferase: LRK53_01540.
  Precorrin 2 <=> Sirohydrochlorin. Precorrin 2 + NAD+ <=> Sirohydrochlorin + NADH + H+ (R03947, EC 1.3.1.76). Catalysed by uroporphyrin-III C-methyltransferase / precorrin-2 dehydrogenase / sirohydrochlorin ferrochelatase: cysG.
  Isocitrate <=> Glyoxylate. Isocitrate <=> Succinate + Glyoxylate (R00479, EC 4.1.3.1). Catalysed by isocitrate/methylisocitrate lyase: aceA (LRK53_03375).
  Isocitrate <=> 2-Oxoglutarate. Isocitrate + NAD+ <=> 2-Oxoglutarate + CO2 + NADH + H+ (R00709, EC 1.1.1.41). Catalysed by isocitrate dehydrogenase (NAD+): LRK53_13565.
  3-Phospho-D-glycerate <=> 3-Phosphonooxypyruvate. 3-Phospho-D-glycerate + NAD+ <=> 3-Phosphonooxypyruvate + NADH + H+ (R01513, EC 1.1.1.95). Catalysed by D-3-phosphoglycerate dehydrogenase / 2-oxoglutarate reductase: serA (LRK53_06795).
  D-Fructose 6-phosphate <=> D-Erythrose 4-phosphate. D-Fructose 6-phosphate + Orthophosphate <=> Acetyl phosphate + D-Erythrose 4-phosphate + H2O (R00761, EC 4.1.2.22). Catalysed by xylulose-5-phosphate/fructose-6-phosphate phosphoketolase: LRK53_11590.
  D-Fructose 6-phosphate <=> D-Fructose 1,6-bisphosphate. Diphosphate + D-Fructose 6-phosphate <=> Orthophosphate + D-Fructose 1,6-bisphosphate (R00764, EC 2.7.1.90). Catalysed by ATP-dependent phosphofructokinase / diphosphate-dependent phosphofructokinase: LRK53_01790.
  D-Ribose 5-phosphate <=> 5-Phospho-alpha-D-ribose 1-diphosphate. ATP + D-Ribose 5-phosphate <=> AMP + 5-Phospho-alpha-D-ribose 1-diphosphate (R01049, EC 2.7.6.1). Catalysed by ribose-phosphate pyrophosphokinase: LRK53_06245, LRK53_11080.
  Hydrogen sulfide + O-Acetyl-L-serine <=> Acetate + L-Cysteine. O-Acetyl-L-serine + Hydrogen sulfide <=> L-Cysteine + Acetate (R00897, EC 2.5.1.47). Catalysed by cysteine synthase: LRK53_04690, cysK (LRK53_09205), LRK53_12330, LRK53_14550.
  L-Serine <=> 5,10-Methylenetetrahydromethanopterin. L-Serine + 5,6,7,8-Tetrahydromethanopterin <=> 5,10-Methylenetetrahydromethanopterin + Glycine + H2O (R09099, EC 2.1.2.1). Catalysed by glycine hydroxymethyltransferase: LRK53_05390.
  2-Phospho-D-glycerate <=> 3-Phospho-D-glycerate (R01518, EC 5.4.2.11). Catalysed by 2,3-bisphosphoglycerate-dependent phosphoglycerate mutase: gpmA (LRK53_02545), LRK53_10995.
  alpha-D-Glucose 6-phosphate <=> beta-D-Fructose 6-phosphate (R02740, EC 5.3.1.9). Catalysed by glucose-6-phosphate isomerase: pgi.
  Homogentisate <=> 4-Maleylacetoacetate. Homogentisate + Oxygen <=> 4-Maleylacetoacetate (R02519, EC 1.13.11.5). Catalysed by homogentisate 1,2-dioxygenase: hmgA (LRK53_17210).
  4-Maleylacetoacetate <=> 4-Fumarylacetoacetate (R03181, EC 5.2.1.2). Catalysed by maleylacetoacetate isomerase: maiA (LRK53_04290).
  3-Fumarylpyruvate <=> Fumarate + Pyruvate. 3-Fumarylpyruvate + H2O <=> Fumarate + Pyruvate (R01085, EC 3.7.1.20). Catalysed by fumarylpyruvate hydrolase: LRK53_16600.
  2,3-Dihydroxytoluene <=> 2-Hydroxy-6-keto-2,4-heptadienoate. 2,3-Dihydroxytoluene + Oxygen <=> 2-Hydroxy-6-keto-2,4-heptadienoate (R04089, EC 1.13.11.2). Catalysed by catechol 2,3-dioxygenase: LRK53_10255.
  S-(Hydroxymethyl)glutathione <=> S-Formylglutathione. S-(Hydroxymethyl)glutathione + NAD+ <=> S-Formylglutathione + NADH + H+ (R06983, EC 1.1.1.284). Catalysed by S-(hydroxymethyl)glutathione dehydrogenase / alcohol dehydrogenase: LRK53_02700.
  S-Formylglutathione <=> Formate. S-Formylglutathione + H2O <=> Formate + Glutathione (R00527, EC 3.1.2.12). Catalysed by S-formylglutathione hydrolase: fghA (LRK53_07305).
  Toluene <=> o-Cresol. Toluene + Oxygen + NADH + H+ <=> o-Cresol + NAD+ + H2O (R03560, EC 1.14.13.243). Catalysed by phenol/toluene 2-monooxygenase (NADH) P3/A3: LRK53_10150; phenol/toluene 2-monooxygenase (NADH) P1/A1: LRK53_10140; phenol/toluene 2-monooxygenase (NADH) P2/A2: LRK53_10145; phenol/toluene 2-monooxygenase (NADH) P4/A4: LRK53_10155; phenol/toluene 2-monooxygenase (NADH) P5/A5: LRK53_10245; phenol/toluene 2-monooxygenase (NADH) P0/A0: LRK53_10135.
  o-Cresol <=> 2,3-Dihydroxytoluene. o-Cresol + Oxygen + NADH + H+ <=> 2,3-Dihydroxytoluene + NAD+ + H2O (R03608, EC 1.14.13.243). Catalysed by phenol/toluene 2-monooxygenase (NADH) P3/A3: LRK53_10150; phenol/toluene 2-monooxygenase (NADH) P1/A1: LRK53_10140; phenol/toluene 2-monooxygenase (NADH) P2/A2: LRK53_10145; phenol/toluene 2-monooxygenase (NADH) P4/A4: LRK53_10155; phenol/toluene 2-monooxygenase (NADH) P5/A5: LRK53_10245; phenol/toluene 2-monooxygenase (NADH) P0/A0: LRK53_10135.
  4-Hydroxybenzaldehyde <=> 4-Hydroxybenzoate. 4-Hydroxybenzaldehyde + NADP+ + H2O <=> 4-Hydroxybenzoate + NADPH + H+ (R01294, EC 1.2.1.96). Catalysed by 4-hydroxybenzaldehyde dehydrogenase (NADP+): LRK53_00385.
  D-Gluconic acid <=> 2-Keto-D-gluconic acid. D-Gluconic acid + FAD <=> 2-Keto-D-gluconic acid + FADH2 (R01741, EC 1.1.99.3). Catalysed by gluconate 2-dehydrogenase alpha chain: LRK53_15535; gluconate 2-dehydrogenase gamma chain: LRK53_15530.
  L-Aspartate 4-semialdehyde <=> (2S,4S)-4-Hydroxy-2,3,4,5-tetrahydrodipicolinate. L-Aspartate 4-semialdehyde + Pyruvate <=> (2S,4S)-4-Hydroxy-2,3,4,5-tetrahydrodipicolinate + H2O (R10147, EC 4.3.3.7). Catalysed by 4-hydroxy-tetrahydrodipicolinate synthase: dapA (LRK53_13535).
  Pimeloyl-CoA <=> 6-Carboxyhex-2-enoyl-CoA. Pimeloyl-CoA + NAD+ <=> 6-Carboxyhex-2-enoyl-CoA + NADH + H+ (R05311, EC 1.3.1.62). Catalysed by pimeloyl-CoA dehydrogenase large subunit: LRK53_10535; pimeloyl-CoA dehydrogenase small subunit: LRK53_10530.
  3-Hydroxypimeloyl-CoA <=> 3-Oxopimeloyl-CoA. 3-Hydroxypimeloyl-CoA + NAD+ <=> 3-Oxopimeloyl-CoA + NADH + H+ (R05305, EC 1.1.1.35). Catalysed by 3-hydroxyacyl-CoA dehydrogenase / enoyl-CoA hydratase / 3-hydroxybutyryl-CoA epimerase: LRK53_12020, LRK53_13665; 3-hydroxyacyl-CoA dehydrogenase: LRK53_10545, LRK53_10710, LRK53_11210.
  3-Oxopimeloyl-CoA <=> Glutaryl-CoA. 3-Oxopimeloyl-CoA + CoA <=> Glutaryl-CoA + Acetyl-CoA (R05586, EC 2.3.1.16). Catalysed by acetyl-CoA acyltransferase: LRK53_11215.
  Dimethylamine <=> Methylamine. Dimethylamine + H2O + Electron-transferring flavoprotein <=> Methylamine + Formaldehyde + Reduced electron-transferring flavoprotein (R01588, EC 1.5.8.1). Catalysed by dimethylamine/trimethylamine dehydrogenase: LRK53_05475.
  Trimethylamine <=> Dimethylamine. Trimethylamine + H2O + Electron-transferring flavoprotein <=> Dimethylamine + Formaldehyde + Reduced electron-transferring flavoprotein (R02511, EC 1.5.8.2). Catalysed by dimethylamine/trimethylamine dehydrogenase: LRK53_05475.
  Ammonia <=> L-Glutamine. ATP + L-Glutamate + Ammonia <=> ADP + Orthophosphate + L-Glutamine (R00253, EC 6.3.1.2). Catalysed by glutamine synthetase: glnA (LRK53_00320).
  3'-Phosphoadenylyl sulfate <=> Adenylyl sulfate. 3'-Phosphoadenylyl sulfate + H2O <=> Adenylyl sulfate + Orthophosphate (R00508, EC 3.1.3.7). Catalysed by 3'(2'), 5'-bisphosphate nucleotidase: cysQ (LRK53_05795).
  O-Succinyl-L-homoserine + Hydrogen sulfide <=> L-Homocysteine + Succinate (R01288, EC 2.5.1.48). Catalysed by cystathionine gamma-synthase: metB (LRK53_04700).
  Hydrogen sulfide <=> Polysulfide. n Hydrogen sulfide + n Quinone <=> Polysulfide + n Hydroquinone (R10152, EC 1.8.5.4). Catalysed by sulfide:quinone oxidoreductase: LRK53_00770.
  Thiosulfate <=> Sulfite. Thiosulfate + Cyanide ion <=> Sulfite + Thiocyanate (R01931, EC 2.8.1.1). Catalysed by thiosulfate/3-mercaptopyruvate sulfurtransferase: LRK53_13440.
  D-Glucose 1-phosphate <=> UDP-glucose. UTP + D-Glucose 1-phosphate <=> Diphosphate + UDP-glucose (R00289, EC 2.7.7.9). Catalysed by UTP--glucose-1-phosphate uridylyltransferase: galU (LRK53_11295).
  UDP-glucose <=> UDP-glucuronate. UDP-glucose + H2O + 2 NAD+ <=> UDP-glucuronate + 2 NADH + 2 H+ (R00286, EC 1.1.1.22). Catalysed by UDPglucose 6-dehydrogenase: LRK53_12035.
  Ethanol <=> Acetaldehyde. Ethanol + NADP+ <=> Acetaldehyde + NADPH + H+ (R00746, EC 1.1.1.2). Catalysed by alcohol/geraniol dehydrogenase (NADP+): LRK53_05455; alcohol dehydrogenase (NADP+): LRK53_11895.
  Ethanol <=> Acetaldehyde. Ethanol + NAD+ <=> Acetaldehyde + NADH + H+ (R00754, EC 1.1.1.1). Catalysed by S-(hydroxymethyl)glutathione dehydrogenase / alcohol dehydrogenase: LRK53_02700.
  D-Fructose 1-phosphate <=> Glycerone phosphate. D-Fructose 1-phosphate <=> Glycerone phosphate + D-Glyceraldehyde (R02568, EC 4.1.2.13). Catalysed by fructose-bisphosphate aldolase, class I: LRK53_17125.
  alpha-D-Glucose <=> beta-D-Glucose (R01602, EC 5.1.3.3). Catalysed by aldose 1-epimerase: LRK53_02985.
  beta-D-Glucose <=> beta-D-Glucose 6-phosphate. ATP + beta-D-Glucose <=> ADP + beta-D-Glucose 6-phosphate (R01600, EC 2.7.1.2). Catalysed by glucokinase: glk (LRK53_00815), glk (LRK53_03675).
  alpha-D-Glucose <=> alpha-D-Glucose 6-phosphate. ATP + alpha-D-Glucose <=> ADP + alpha-D-Glucose 6-phosphate (R01786, EC 2.7.1.2). Catalysed by glucokinase: glk.
  D-Glucose 1-phosphate <=> alpha-D-Glucose 6-phosphate (R00959, EC 5.4.2.2). Catalysed by phosphoglucomutase: pgm (LRK53_18085); phosphomannomutase / phosphoglucomutase: LRK53_17895.
  Butanal <=> Butanoyl-CoA. Butanal + CoA + NAD+ <=> Butanoyl-CoA + NADH + H+ (R01172, EC 1.2.1.10, 1.2.1.87). Catalysed by acetaldehyde/propanal dehydrogenase: LRK53_10285.
  Butanoyl-CoA <=> Crotonoyl-CoA. Butanoyl-CoA + NAD+ <=> Crotonoyl-CoA + NADH + H+ (R01171, EC 1.3.1.44). Catalysed by enoyl-[acyl-carrier protein] reductase / trans-2-enoyl-CoA reductase (NAD+): LRK53_11910.
  Benzoyl phosphate <=> Benzoate. Benzoyl phosphate + H2O <=> Benzoate + Orthophosphate (R01421, EC 3.6.1.7). Catalysed by acylphosphatase: LRK53_06175.
  Pyridoxamine <=> Pyridoxal. Pyridoxamine + H2O + Oxygen <=> Pyridoxal + Ammonia + Hydrogen peroxide (R01710, EC 1.4.3.5). Catalysed by pyridoxamine 5'-phosphate oxidase: pdxH (LRK53_05650).
  Pyridoxine <=> Pyridoxal. Pyridoxine + Oxygen <=> Pyridoxal + Hydrogen peroxide (R01711, EC 1.4.3.5). Catalysed by pyridoxamine 5'-phosphate oxidase: pdxH.
  L-Homoserine <=> O-Phospho-L-homoserine. ATP + L-Homoserine <=> ADP + O-Phospho-L-homoserine (R01771, EC 2.7.1.39). Catalysed by homoserine kinase: LRK53_03160.
  O-Phospho-L-homoserine <=> L-Threonine. O-Phospho-L-homoserine + H2O <=> L-Threonine + Orthophosphate (R01466, EC 4.2.3.1). Catalysed by threonine synthase: thrC (LRK53_03155).
  L-Threonine <=> Glycine. L-Threonine <=> Glycine + Acetaldehyde (R00751, EC 4.1.2.48). Catalysed by threonine aldolase: ltaE (LRK53_16110).
  L-Homoserine <=> L-Aspartate 4-semialdehyde. L-Homoserine + NAD+ <=> L-Aspartate 4-semialdehyde + NADH + H+ (R01773, EC 1.1.1.3). Catalysed by homoserine dehydrogenase: LRK53_03165, LRK53_04705.
  L-Homoserine <=> L-Aspartate 4-semialdehyde. L-Homoserine + NADP+ <=> L-Aspartate 4-semialdehyde + NADPH + H+ (R01775, EC 1.1.1.3). Catalysed by homoserine dehydrogenase: LRK53_03165, LRK53_04705.
  L-Homoserine <=> O-Succinyl-L-homoserine. Succinyl-CoA + L-Homoserine <=> CoA + O-Succinyl-L-homoserine (R01777, EC 2.3.1.46). Catalysed by homoserine O-acetyltransferase/O-succinyltransferase: LRK53_04695, LRK53_12750.
  N-Succinyl-LL-2,6-diaminoheptanedioate <=> LL-2,6-Diaminoheptanedioate. N-Succinyl-LL-2,6-diaminoheptanedioate + H2O <=> Succinate + LL-2,6-Diaminoheptanedioate (R02734, EC 3.5.1.18). Catalysed by succinyl-diaminopimelate desuccinylase: dapE (LRK53_14340).
  LL-2,6-Diaminoheptanedioate <=> meso-2,6-Diaminoheptanedioate (R02735, EC 5.1.1.7). Catalysed by diaminopimelate epimerase: dapF (LRK53_02325).
  meso-2,6-Diaminoheptanedioate <=> L-Lysine. meso-2,6-Diaminoheptanedioate <=> L-Lysine + CO2 (R00451, EC 4.1.1.20). Catalysed by diaminopimelate decarboxylase: lysA (LRK53_17040); bifunctional diaminopimelate decarboxylase / aspartate kinase: LRK53_15945.
  Geraniol <=> Geranial. Geraniol + NADP+ <=> Geranial + NADPH + H+ (R03581, EC 1.1.1.183). Catalysed by alcohol/geraniol dehydrogenase (NADP+): LRK53_05455.
  3-Hydroxy-3-(4-methylpent-3-en-1-yl)glutaryl-CoA <=> 7-Methyl-3-oxo-6-octenoyl-CoA. 3-Hydroxy-3-(4-methylpent-3-en-1-yl)glutaryl-CoA <=> 7-Methyl-3-oxo-6-octenoyl-CoA + Acetate (R08090, EC 4.1.3.4). Catalysed by hydroxymethylglutaryl-CoA lyase: LRK53_07680, LRK53_16420.
  7-Methyl-3-oxo-6-octenoyl-CoA <=> 5-Methylhex-4-enoyl-CoA + Acetyl-CoA. 7-Methyl-3-oxo-6-octenoyl-CoA + CoA <=> 5-Methylhex-4-enoyl-CoA + Acetyl-CoA (R08091, EC 2.3.1.16). Catalysed by acetyl-CoA acyltransferase: LRK53_11215.
  (2E)-5-Methylhexa-2,4-dienoyl-CoA <=> 3-Hydroxy-5-methylhex-4-enoyl-CoA. (2E)-5-Methylhexa-2,4-dienoyl-CoA + H2O <=> 3-Hydroxy-5-methylhex-4-enoyl-CoA (R08093, EC 4.2.1.17). Catalysed by 3-hydroxyacyl-CoA dehydrogenase / enoyl-CoA hydratase / 3-hydroxybutyryl-CoA epimerase: LRK53_12020, LRK53_13665.
  3-Hydroxy-5-methylhex-4-enoyl-CoA <=> 5-Methyl-3-oxo-4-hexenoyl-CoA. 3-Hydroxy-5-methylhex-4-enoyl-CoA + NAD+ <=> 5-Methyl-3-oxo-4-hexenoyl-CoA + NADH + H+ (R08094, EC 1.1.1.35). Catalysed by 3-hydroxyacyl-CoA dehydrogenase / enoyl-CoA hydratase / 3-hydroxybutyryl-CoA epimerase: LRK53_12020, LRK53_13665.
  5-Methyl-3-oxo-4-hexenoyl-CoA <=> 3-Methylcrotonyl-CoA. 5-Methyl-3-oxo-4-hexenoyl-CoA + CoA <=> 3-Methylcrotonyl-CoA + Acetyl-CoA (R08095, EC 2.3.1.16). Catalysed by acetyl-CoA acyltransferase: LRK53_11215.
  O-Phospho-L-serine <=> 3-Phosphonooxypyruvate. O-Phospho-L-serine + 2-Oxoglutarate <=> 3-Phosphonooxypyruvate + L-Glutamate (R04173, EC 2.6.1.52). Catalysed by phosphoserine aminotransferase: serC (LRK53_09750).
  2,3,4,5-Tetrahydrodipicolinate <=> (2S,4S)-4-Hydroxy-2,3,4,5-tetrahydrodipicolinate. 2,3,4,5-Tetrahydrodipicolinate + NAD+ + H2O <=> (2S,4S)-4-Hydroxy-2,3,4,5-tetrahydrodipicolinate + NADH + H+ (R04198, EC 1.17.1.8). Catalysed by 4-hydroxy-tetrahydrodipicolinate reductase: dapB (LRK53_04195), dapB (LRK53_11375).
  2,3,4,5-Tetrahydrodipicolinate <=> (2S,4S)-4-Hydroxy-2,3,4,5-tetrahydrodipicolinate. 2,3,4,5-Tetrahydrodipicolinate + NADP+ + H2O <=> (2S,4S)-4-Hydroxy-2,3,4,5-tetrahydrodipicolinate + NADPH + H+ (R04199, EC 1.17.1.8). Catalysed by 4-hydroxy-tetrahydrodipicolinate reductase: dapB.
  Protoanemonin <=> cis-Acetylacrylate. Protoanemonin + H2O <=> cis-Acetylacrylate (R05510, EC 3.1.1.45). Catalysed by carboxymethylenebutenolidase: LRK53_08255.
  2,3,4,5-Tetrahydrodipicolinate <=> N-Succinyl-2-L-amino-6-oxoheptanedioate. Succinyl-CoA + 2,3,4,5-Tetrahydrodipicolinate + H2O <=> CoA + N-Succinyl-2-L-amino-6-oxoheptanedioate (R04365, EC 2.3.1.117). Catalysed by 2,3,4,5-tetrahydropyridine-2,6-dicarboxylate N-succinyltransferase: dapD (LRK53_14355).
  N-Succinyl-LL-2,6-diaminoheptanedioate <=> N-Succinyl-2-L-amino-6-oxoheptanedioate. N-Succinyl-LL-2,6-diaminoheptanedioate + 2-Oxoglutarate <=> N-Succinyl-2-L-amino-6-oxoheptanedioate + L-Glutamate (R04475, EC 2.6.1.17). Catalysed by acetylornithine/N-succinyldiaminopimelate aminotransferase: LRK53_01815.
  cis-4-Carboxymethylenebut-2-en-4-olide <=> 2-Maleylacetate. cis-4-Carboxymethylenebut-2-en-4-olide + H2O <=> 2-Maleylacetate (R03893, EC 3.1.1.45). Catalysed by carboxymethylenebutenolidase: LRK53_08255.
  3-Sulfocatechol <=> 2-Hydroxymuconate. 3-Sulfocatechol + Oxygen + H2O <=> 2-Hydroxymuconate + Sulfite (R07795, EC 1.13.11.2). Catalysed by catechol 2,3-dioxygenase: LRK53_10255.
  Chloroacetic acid <=> Glycolate. Chloroacetic acid + H2O <=> Glycolate + Hydrochloric acid (R05287, EC 3.8.1.2, 3.8.1.3). Catalysed by 2-haloacid dehalogenase: LRK53_08220, LRK53_09990; haloacetate dehalogenase: LRK53_10625.
  trans-3-Chloro-2-propene-1-ol <=> trans-3-Chloroallyl aldehyde. trans-3-Chloro-2-propene-1-ol + NAD+ <=> trans-3-Chloroallyl aldehyde + NADH + H+ (R05233, EC 1.1.1.1). Catalysed by S-(hydroxymethyl)glutathione dehydrogenase / alcohol dehydrogenase: LRK53_02700.
  cis-3-Chloro-2-propene-1-ol <=> cis-3-Chloroallyl aldehyde. cis-3-Chloro-2-propene-1-ol + NAD+ <=> cis-3-Chloroallyl aldehyde + NADH + H+ (R05234, EC 1.1.1.1). Catalysed by S-(hydroxymethyl)glutathione dehydrogenase / alcohol dehydrogenase: LRK53_02700.
  3-Vinylcatechol <=> 2-Hydroxy-6-oxoocta-2,4,7-trienoate. 3-Vinylcatechol + Oxygen <=> 2-Hydroxy-6-oxoocta-2,4,7-trienoate (R05404, EC 1.13.11.2). Catalysed by catechol 2,3-dioxygenase: LRK53_10255.
  2-Hydroxy-6-oxoocta-2,4,7-trienoate <=> 2-Hydroxy-2,4-pentadienoate + Acrylic acid. 2-Hydroxy-6-oxoocta-2,4,7-trienoate + H2O <=> 2-Hydroxy-2,4-pentadienoate + Acrylic acid (R05362, EC 3.7.1.9). Catalysed by 2-hydroxymuconate-semialdehyde hydrolase: LRK53_10270.
  Benzoylacetyl-CoA <=> Benzoyl-CoA. Benzoylacetyl-CoA + CoA <=> Benzoyl-CoA + Acetyl-CoA (R05506, EC 2.3.1.16). Catalysed by acetyl-CoA acyltransferase: LRK53_11215.
  Phenylpropanoate <=> cis-3-(Carboxy-ethyl)-3,5-cyclo-hexadiene-1,2-diol. Phenylpropanoate + Oxygen + NADH + H+ <=> cis-3-(Carboxy-ethyl)-3,5-cyclo-hexadiene-1,2-diol + NAD+ (R06782, EC 1.14.12.19). Catalysed by 3-phenylpropionate/trans-cinnamate dioxygenase ferredoxin reductase component: LRK53_01465; 3-phenylpropionate/trans-cinnamate dioxygenase ferredoxin component: LRK53_06915.
  4-Chlorocatechol <=> 5-Chloro-2-hydroxymuconic semialdehyde. 4-Chlorocatechol + Oxygen <=> 5-Chloro-2-hydroxymuconic semialdehyde (R05406, EC 1.13.11.2). Catalysed by catechol 2,3-dioxygenase: LRK53_10255.
  cis-2-Chloro-4-carboxymethylenebut-2-en-1,4-olide <=> 2-Chloromaleylacetate. cis-2-Chloro-4-carboxymethylenebut-2-en-1,4-olide + H2O <=> 2-Chloromaleylacetate (R05511, EC 3.1.1.45). Catalysed by carboxymethylenebutenolidase: LRK53_08255.
  trans-4-Carboxymethylenebut-2-en-4-olide <=> 2-Maleylacetate. trans-4-Carboxymethylenebut-2-en-4-olide + H2O <=> 2-Maleylacetate (R06838, EC 3.1.1.45). Catalysed by carboxymethylenebutenolidase: LRK53_08255.
  2,5-Dichloro-carboxymethylenebut-2-en-4-olide <=> 2,5-Dichloro-4-oxohex-2-enedioate. 2,5-Dichloro-carboxymethylenebut-2-en-4-olide + H2O <=> 2,5-Dichloro-4-oxohex-2-enedioate (R06835, EC 3.1.1.45). Catalysed by carboxymethylenebutenolidase: LRK53_08255.
  1-Hydroxymethylnaphthalene <=> 1-Naphthaldehyde. 1-Hydroxymethylnaphthalene + NAD+ <=> 1-Naphthaldehyde + NADH + H+ (R06917, EC 1.1.1.1). Catalysed by S-(hydroxymethyl)glutathione dehydrogenase / alcohol dehydrogenase: LRK53_02700.
  (2-Naphthyl)methanol <=> 2-Naphthaldehyde. (2-Naphthyl)methanol + NAD+ <=> 2-Naphthaldehyde + NADH + H+ (R06927, EC 1.1.1.1). Catalysed by S-(hydroxymethyl)glutathione dehydrogenase / alcohol dehydrogenase: LRK53_02700.
  Nerol <=> cis-Citral. Nerol + NADP+ <=> cis-Citral + NADPH + H+ (R08083, EC 1.1.1.183). Catalysed by alcohol/geraniol dehydrogenase (NADP+): LRK53_05455.
  Links (R)-(+)-Citronellal and Citronellate. (R)-(+)-Citronellal + NAD+ + H2O <=> Citronellate + NADH + H+ (R08087, EC 1.2.1.-). Catalysed by citronellol/citronellal dehydrogenase: LRK53_01810.
  Links (S)-(-)-Citronellal and Citronellate. (S)-(-)-Citronellal + NAD+ + H2O <=> Citronellate + NADH + H+ (R08096, EC 1.2.1.-). Catalysed by citronellol/citronellal dehydrogenase: LRK53_01810.
  5-Fluoromuconolactone <=> 2-Maleylacetate. 5-Fluoromuconolactone + H2O <=> 2-Maleylacetate + Hydrofluoric acid (R08120, EC 3.1.1.45). Catalysed by carboxymethylenebutenolidase: LRK53_08255.
  4-Fluoromuconolactone <=> 2-Maleylacetate. 4-Fluoromuconolactone + H2O <=> 2-Maleylacetate + Hydrofluoric acid (R08121, EC 3.1.1.45). Catalysed by carboxymethylenebutenolidase: LRK53_08255.
  2,3,5-Trichlorodienelactone <=> 2,3,5-Trichloromaleylacetate. 2,3,5-Trichlorodienelactone + H2O <=> 2,3,5-Trichloromaleylacetate (R09136, EC 3.1.1.45). Catalysed by carboxymethylenebutenolidase: LRK53_08255.
  3-Chloro-2-methyldienelactone <=> 3-Chloro-2-methylmaleylacetate. 3-Chloro-2-methyldienelactone + H2O <=> 3-Chloro-2-methylmaleylacetate (R09220, EC 3.1.1.45). Catalysed by carboxymethylenebutenolidase: LRK53_08255.
  2-Chloro-5-methyl-cis-dienelactone <=> 2-Chloro-5-methylmaleylacetate. 2-Chloro-5-methyl-cis-dienelactone + H2O <=> 2-Chloro-5-methylmaleylacetate (R09222, EC 3.1.1.45). Catalysed by carboxymethylenebutenolidase: LRK53_08255.
  Ethanol <=> Acetaldehyde. Ethanol + Ubiquinone <=> Acetaldehyde + Ubiquinol (R09479, EC 1.1.5.5). Catalysed by alcohol dehydrogenase (quinone), cytochrome c subunit: LRK53_15540.
  Links beta-Citronellol and (R)-(+)-Citronellal. beta-Citronellol + NAD+ <=> (R)-(+)-Citronellal + NADH + H+ (R10125, EC 1.1.1.-). Catalysed by citronellol/citronellal dehydrogenase: LRK53_01810.
  Links (-)-Citronellol and (S)-(-)-Citronellal. (-)-Citronellol + NAD+ <=> (S)-(-)-Citronellal + NADH + H+ (R10126, EC 1.1.1.-). Catalysed by citronellol/citronellal dehydrogenase: LRK53_01810.
  4-Hydroxy-3-methylbenzaldehyde <=> 4-Hydroxy-3-methylbenzoate. 4-Hydroxy-3-methylbenzaldehyde + NADP+ + H2O <=> 4-Hydroxy-3-methylbenzoate + NADPH + H+ (R11195, EC 1.2.1.96). Catalysed by 4-hydroxybenzaldehyde dehydrogenase (NADP+): LRK53_00385.
  3,24-Dioxocholest-4-en-26-oyl-CoA <=> 3-Oxochol-4-en-24-oyl-CoA. 3,24-Dioxocholest-4-en-26-oyl-CoA + CoA <=> 3-Oxochol-4-en-24-oyl-CoA + Propanoyl-CoA (R13467, EC 2.3.1.16). Catalysed by acetyl-CoA acyltransferase: LRK53_11215.
  3,22-Dioxochol-4-en-24-oyl-CoA <=> 3-Oxopregnene-20-carboxyl-CoA. 3,22-Dioxochol-4-en-24-oyl-CoA + CoA <=> 3-Oxopregnene-20-carboxyl-CoA + Acetyl-CoA (R13471, EC 2.3.1.16). Catalysed by acetyl-CoA acyltransferase: LRK53_11215.
  3-[(3aS,4S,5R,7aS)-5-Hydroxy-7a-methyl-1-oxooctahydro-1H-inden-4-yl]-3-oxopropanoyl-CoA <=> (3aS,4S,5R,7aS)-5-Hydroxy-7a-methyl-1-oxooctahydro-1H-indene-4-carboxyl-CoA + Acetyl-CoA. 3-[(3aS,4S,5R,7aS)-5-Hydroxy-7a-methyl-1-oxooctahydro-1H-inden-4-yl]-3-oxopropanoyl-CoA + CoA <=> (3aS,4S,5R,7aS)-5-Hydroxy-7a-methyl-1-oxooctahydro-1H-indene-4-carboxyl-CoA + Acetyl-CoA (R13479, EC 2.3.1.16). Catalysed by acetyl-CoA acyltransferase: LRK53_11215.
  9-Carboxy-6-methyl-3,7-dioxononanoyl-CoA <=> 7-Carboxy-4-methyl-5-oxoheptanoyl-CoA. 9-Carboxy-6-methyl-3,7-dioxononanoyl-CoA + CoA <=> 7-Carboxy-4-methyl-5-oxoheptanoyl-CoA + Acetyl-CoA (R13483, EC 2.3.1.16). Catalysed by acetyl-CoA acyltransferase: LRK53_11215.

Other genes on the map:
  prpB (LRK53_09460): methylisocitrate lyase [K03417; EC 4.1.3.30]

Modules complete in this genome:
  Pentose phosphate pathway (Pentose phosphate cycle) (M00004)
  Pentose phosphate pathway, oxidative phase, glucose-6P => ribulose-5P (M00006)
  Pentose phosphate pathway, non-oxidative phase, fructose-6P => ribose-5P (M00007)
  Entner-Doudoroff pathway, glucose-6P => glyceraldehyde-3P + pyruvate (M00008)
  Assimilatory sulfate reduction, sulfate => H2S (M00176)
  Benzene degradation, benzene => catechol (M00548)
  Catechol meta-cleavage, catechol => acetyl-CoA / 4-methylcatechol => propanoyl-CoA (M00569)
  Phosphate acetyltransferase-acetate kinase pathway, acetyl-CoA => acetate (M00579)
  CAM (Crassulacean acid metabolism), dark (M00168)
  Methylcitrate cycle (M00982)

Related pathways:
  Glycolysis / Gluconeogenesis; Citrate cycle (TCA cycle); Pentose phosphate pathway; Fructose and mannose metabolism; Ascorbate and aldarate metabolism; Purine metabolism; Glycine, serine and threonine metabolism; Lysine biosynthesis; Lysine degradation; Tyrosine metabolism; Phenylalanine metabolism; Chlorocyclohexane and chlorobenzene degradation; Benzoate degradation; Fluorobenzoate degradation; Inositol phosphate metabolism; Pyruvate metabolism; Dioxin degradation; Xylene degradation; Toluene degradation; Chloroalkane and chloroalkene degradation; Naphthalene degradation; Glyoxylate and dicarboxylate metabolism; Styrene degradation; Methane metabolism; Carbon fixation by Calvin cycle; Other carbon fixation pathways; Vitamin B6 metabolism; Nicotinate and nicotinamide metabolism; Pinene, camphor and geraniol degradation; Nitrogen metabolism; Sulfur metabolism; Caprolactam degradation
